Alanine and aspartate metabolism in an organism or community that the file does not name
Subsystem of Shewanella_sp_NWS_MAG_00001_testmultiplegenomes (TheMEMOLab/SalmonMicrobialGenomeAtlas_SMGA), a genome-scale metabolic model of an organism or community that the file does not name. It holds 6 reactions and 10 genes.

- L-alanine + H2O + NAD+ <=> H+ + NADH + Ammonium + Pyruvate in the cytosol. Alanine dehydrogenase (EC 1.4.1.1), encoded by Shewanella_sp._NWS_MAG_00001__testmultiplegenomes.RAST.CDS.149 or Shewanella_sp._NWS_MAG_00001__testmultiplegenomes.RAST.CDS.1954.
- L-alanine <=> D-alanine in the cytosol. Alanine Racemase (EC 5.1.1.1), encoded by Shewanella_sp._NWS_MAG_00001__testmultiplegenomes.RAST.CDS.1978.
- L-aspartate + ATP + L-citrulline <=> AMP + N(omega)-(L-Arginino)succinate + H+ + Diphosphate in the cytosol. argininosuccinate synthase, reversible, encoded by Shewanella_sp._NWS_MAG_00001__testmultiplegenomes.RAST.CDS.44 or Shewanella_sp._NWS_MAG_00001__testmultiplegenomes.RAST.CDS.818.
- N(omega)-(L-Arginino)succinate <=> L-arginine + Fumarate in the cytosol. Argininosuccinate Lyase (EC 4.3.2.1), encoded by Shewanella_sp._NWS_MAG_00001__testmultiplegenomes.RAST.CDS.45.
- L-aspartate + ATP + L-glutamine + H2O => AMP + L-asparagine + L-glutamate + H+ + Diphosphate in the cytosol. Asparagine Synthase (Glutamine-Hydrolysing) (EC 6.3.5.4), encoded by Shewanella_sp._NWS_MAG_00001__testmultiplegenomes.RAST.CDS.2267 or Shewanella_sp._NWS_MAG_00001__testmultiplegenomes.RAST.CDS.1093.
- 2-Oxoglutarate + L-aspartate <=> L-glutamate + Oxaloacetate in the cytosol. Aspartate Transaminase (EC 2.6.1.1), encoded by Shewanella_sp._NWS_MAG_00001__testmultiplegenomes.RAST.CDS.2975 or Shewanella_sp._NWS_MAG_00001__testmultiplegenomes.RAST.CDS.486.

Genes: Shewanella_sp._NWS_MAG_00001__testmultiplegenomes.RAST.CDS.149, Shewanella_sp._NWS_MAG_00001__testmultiplegenomes.RAST.CDS.1954, Shewanella_sp._NWS_MAG_00001__testmultiplegenomes.RAST.CDS.1978, Shewanella_sp._NWS_MAG_00001__testmultiplegenomes.RAST.CDS.45, Shewanella_sp._NWS_MAG_00001__testmultiplegenomes.RAST.CDS.44, Shewanella_sp._NWS_MAG_00001__testmultiplegenomes.RAST.CDS.818, Shewanella_sp._NWS_MAG_00001__testmultiplegenomes.RAST.CDS.2267, Shewanella_sp._NWS_MAG_00001__testmultiplegenomes.RAST.CDS.1093, Shewanella_sp._NWS_MAG_00001__testmultiplegenomes.RAST.CDS.2975, Shewanella_sp._NWS_MAG_00001__testmultiplegenomes.RAST.CDS.486